Vitamin B6 metabolism in Bacteroides thetaiotaomicron
Subsystem of 818.1357 (emmamglass/ProbioticsAndWomensHealth), a genome-scale metabolic model of Bacteroides thetaiotaomicron. It holds 14 reactions and 11 genes.
The model file names no subsystems; reactions are grouped by the subsystem or pathway that their identifiers have in BiGG, VMH, KEGG or MetaCyc, so a group may be only a fragment of its pathway.
The model names genes by KEGG entries, such as bth:BT_1153. These are probably homologs, not this organism's own genes.

1. O-Phospho-4-hydroxy-L-threonine:2-oxoglutarate aminotransferase, EC 2.6.1.52
   4-(Phosphonooxy)-threonine + 2-Oxoglutarate ⇌ 2-Oxo-3-hydroxy-4-phosphobutanoate + L-Glutamate  (cytosol)
   Genes: bth:BT_1153

2. 4-phospho-D-erythronate:NAD+ 2-oxidoreductase, EC 1.1.1.290
   4-Phosphoerythronate + NAD ⇌ 2-Oxo-3-hydroxy-4-phosphobutanoate + NADH + H+  (cytosol)
   Genes: bth:BT_3361

3. Pyridoxine:oxygen oxidoreductase (deaminating), EC 1.1.3.12, 1.4.3.5
   Pyridoxol + O2 → Pyridoxal + H2O2  (cytosol)
   Genes: elm:ELI_2115 or clj:CLJU_c32260 or bth:BT_1577

4. Rxnbwi-11.D, EC 2.7.1.35
   ATP + Pyridoxal ⇌ ADP + Pyridoxal phosphate + H+  (cytosol)
   Genes: bth:BT_4458

5. PYRIDOXINE-4-DEHYDROGENASE-RXN, EC 1.1.1.65
   NADP + Pyridoxol ⇌ NADPH + H+ + Pyridoxal  (cytosol)
   Genes: bur:Bcep18194_B2855

6. Pyridoxamine:oxygen oxidoreductase (deaminating), EC 1.4.3.5
   PM + H2O + O2 → NH3 + H2O2 + Pyridoxal  (cytosol)
   Genes: elm:ELI_2115 or clj:CLJU_c32260 or bth:BT_1577

7. O-Phospho-4-hydroxy-L-threonine phospho-lyase (adding water), EC 4.2.3.1
   H2O + 4-(Phosphonooxy)-threonine → 4-Hydroxy-L-threonine + Phosphate  (cytosol)
   Genes: bth:BT_2401

8. 2.7.1.35 (Plastidal), EC 2.7.1.-
   ATP + Pyridoxol ⇌ ADP + H+ + Pyridoxine phosphate  (cytosol)
   Genes: bth:BT_4458

9. 1.4.3.5 (Plastidal)
   Pyridoxine phosphate + O2 → Pyridoxal phosphate + H2O2  (cytosol)
   Genes: elm:ELI_2115 or clj:CLJU_c32260 or bth:BT_1577

10. 2.7.1.35 (Plastidal)
   ATP + PM ⇌ ADP + H+ + Pyridoxamine phosphate  (cytosol)
   Genes: bth:BT_4458

11. 1.4.3.5 (Plastidal)
   Pyridoxamine phosphate + H2O + O2 → NH3 + Pyridoxal phosphate + H2O2  (cytosol)
   Genes: elm:ELI_2115 or clj:CLJU_c32260 or bth:BT_1577

12. NAD-dependent threonine 4-phosphate dehydrogenase, EC 1.1.1.262
   NAD + 4-(Phosphonooxy)-threonine ⇌ 2-Amino-3-oxo-4-phosphonooxybutyrate + NADH + H+  (cytosol)
   Genes: bth:BT_4374

13. rxn05116
   H+ + 2-Amino-3-oxo-4-phosphonooxybutyrate → CO2 + 3-Amino-2-oxopropyl phosphate  (cytosol)
   Genes: bth:BT_4374

14. pyridoxine 5'-phosphate synthase, EC 2.6.99.2
   3-Amino-2-oxopropyl phosphate + 1-deoxy-D-xylulose5-phosphate → 2 H2O + Phosphate + H+ + Pyridoxine phosphate  (cytosol)
   Genes: tav:G4V39_10210 or btho:Btheta7330_00511